One subsystem of Prokaryote_Universal (emmamglass/reconstructor), a genome-scale metabolic model of an organism or community that the file does not name: 3 reactions.
The model file names no subsystems; reactions are grouped by the subsystem or pathway that their identifiers have in BiGG, VMH, KEGG or MetaCyc, so a group may be only a fragment of its pathway.

1. D-glucose-6-phosphate:NAD+ oxidoreductase, EC 1.1.1.361
   NAD + D-glucose-6-phosphate <-> NADH + H+ + 3-Dehydro-D-glucose 6-phosphate  (cytosol)

2. kanosamine-6-phosphate:2-oxoglutarate aminotransferase, EC 2.6.1.104
   2-Oxoglutarate + Kanosamine 6-phosphate <-> L-Glutamate + 3-Dehydro-D-glucose 6-phosphate  (cytosol)

3. kanosamine-6-phosphate phosphohydrolase, EC 3.1.3.92
   H2O + Kanosamine 6-phosphate -> Phosphate + Kanosamine  (cytosol)

Subsystem: kanosamine biosynthesis II